A KEGG organism pathway
Organism: Mesorhizobium sp. WSM4904 (Prokaryotes > Bacteria > Alphaproteobacteria > Mesorhizobium)
Derived from the reference map by orthology, which does not show that the pathway is active here.
Only part of this genome's gene assignments is listed here.

Reaction sequence 1
1. Nitrate <=> Nitrite. Nitrite + Acceptor + H2O <=> Nitrate + Reduced acceptor (R00798, EC 1.7.99.-). Catalysed by nitrate reductase / nitrite oxidoreductase, beta subunit: narH (QAZ47_28220); assimilatory nitrate reductase catalytic subunit: QAZ47_15660; nitrate reductase gamma subunit: narI (QAZ47_28210).
2. Nitrite => Ammonia. Ammonia + 3 NAD+ + 2 H2O <=> Nitrite + 3 NADH + 3 H+ (R00787, EC 1.7.1.4). Catalysed by nitrite reductase [NAD(P)H] small subunit: nirD (QAZ47_15665); nitrite reductase [NAD(P)H] large subunit: nirB (QAZ47_15670). Alternatively: Ammonia + 3 NADP+ + 2 H2O <=> Nitrite + 3 NADPH + 3 H+ (R00789, EC 1.7.1.4). Catalysed by nitrite reductase [NAD(P)H] small subunit: nirD; nitrite reductase [NAD(P)H] large subunit: nirB.

Further reactions
  Nitrogen => Ammonia. 16 ATP + Nitrogen + 8 Reduced ferredoxin + 8 H+ + 16 H2O <=> 16 Orthophosphate + 16 ADP + 8 Oxidized ferredoxin + 2 Ammonia + Hydrogen (R05185, EC 1.18.6.1). Catalysed by nitrogenase molybdenum-iron protein alpha chain: nifD (QAZ47_06140); nitrogenase iron protein NifH: nifH (QAZ47_06135).
  Nitrous oxide => Nitrogen. Nitrogen + 2 Ferricytochrome c + H2O <=> Nitrous oxide + 2 Ferrocytochrome c + 2 H+ (R02804, EC 1.7.2.4). Catalysed by nitrous-oxide reductase: nosZ (QAZ47_03020).
  Nitrate => Nitrite. Nitrate + Hydroquinone <=> Nitrite + Quinone + H2O (R09497, EC 1.7.5.1). Catalysed by nitrate reductase / nitrite oxidoreductase, beta subunit: narH; nitrate reductase gamma subunit: narI.
  Ammonia => L-Glutamine. ATP + L-Glutamate + Ammonia <=> ADP + Orthophosphate + L-Glutamine (R00253, EC 6.3.1.2). Catalysed by glutamine synthetase: glnA (QAZ47_21060), QAZ47_30650.
  L-Glutamate <=> Ammonia. L-Glutamate + NADP+ + H2O <=> 2-Oxoglutarate + Ammonia + NADPH + H+ (R00248, EC 1.4.1.13). Catalysed by glutamate synthase (NADPH) large chain: gltB (QAZ47_11625).
  L-Glutamine => L-Glutamate. 2 L-Glutamate + NADP+ <=> L-Glutamine + 2-Oxoglutarate + NADPH + H+ (R00114, EC 1.4.1.13). Catalysed by glutamate synthase (NADPH) large chain: gltB.

Name of this pathway: Nitrogen metabolism - Mesorhizobium sp. WSM4904
KEGG pathway mews00910
Class: Metabolism > Energy metabolism

Modules complete in this genome
  Assimilatory nitrate reduction, nitrate => ammonia (M00531)
